Bacteroides fragilis 638R (maitevs/proyecto_redes): Valine, leucine, and isoleucine metabolism
Organism: Bacteroides fragilis 638R
22 reactions and 12 genes.
The model file names no subsystems; reactions are grouped by the subsystem or pathway that their identifiers have in BiGG, VMH, KEGG or MetaCyc, so a group may be only a fragment of its pathway.

reaction | equation | compartment | EC | gene rule | PMID
3-isopropylmalate dehydrogenase (EC 1.1.1.85) | 3-Carboxy-2-hydroxy-4-methylpentanoate + NAD+ <-> 3-Carboxy-4-methyl-2-oxopentanoate + H+ + NADH | cytosol | - | 862962_26_peg_3418 | -
2-Oxo-4-methyl-3-carboxypentanoate decarboxylation | 3-Carboxy-4-methyl-2-oxopentanoate + H+ -> 4-methyl-2-oxopentanoate + CO2 | cytosol | 1.1.1.85 | - | -
Leucine Transaminase | 2-Oxoglutarate + L-leucine <-> 4-methyl-2-oxopentanoate + L-glutamate | cytosol | 2.6.1.42, 2.6.1.6, 2.6.1.67 | 862962_3_peg_3994 | -
Isoleucine Transaminase | 2-Oxoglutarate + L-isoleucine <-> 3-methyl-2-oxopentanoate + L-glutamate | cytosol | 2.6.1.42 | 862962_26_peg_4003 | -
Valine Transaminase | 2-Oxoglutarate + L-valine <-> 3-methyl-2-oxobutanoate + L-glutamate | cytosol | 2.6.1.42, 2.6.1.6 | 862962_26_peg_4003 | -
3-methyl-2-oxobutanoate synthase | 3-Carboxy-3-hydroxy-4-methylpentanoate + CoA + H+ <-> 3-methyl-2-oxobutanoate + Acetyl-CoA + H2O | cytosol | - | 862962_26_peg_3422 | -
2-isopropylmalate synthase | 3-methyl-2-oxobutanoate + Acetyl-CoA + H2O -> 3-Carboxy-3-hydroxy-4-methylpentanoate + CoA + H+ | cytosol | 2.3.3.13 | - | -
2-isopropylmalate hydratase | 2-Isopropylmaleate + H2O <-> 3-Carboxy-3-hydroxy-4-methylpentanoate | cytosol | 4.2.1.33 | 862962_26_peg_3421 and 862962_26_peg_3420 | -
Citramalate synthase | Acetyl-CoA + H2O + Pyruvate -> (R)-2-Methylmalate + CoA + H+ | cytosol | - | 862962_26_peg_3419 | -
3-isopropylmalate dehydratase | 3-Carboxy-2-hydroxy-4-methylpentanoate <-> 2-Isopropylmaleate + H2O | cytosol | 4.2.1.33 | 862962_26_peg_3420 and 862962_26_peg_3421 | -
Ketol-acid reductoisomerase (2,3-dihydroxy-3-methylbutanoate) | (R)-2,3-Dihydroxy-3-methylbutanoate + NADP+ <-> (S)-2-Acetolactate + H+ + NADPH | cytosol | 1.1.1.383, 1.1.1.86 | 862962_26_peg_3715 | -
(S)-2-Acetolactate isomerase | (S)-2-Acetolactate <-> 2-Oxo-3-hydroxyisovalerate | cytosol | - | 862962_26_peg_3715 | -
Ketol-acid reductoisomerase (2,3-dihydroxy-3-methylbutanoate) | (R)-2,3-Dihydroxy-3-methylbutanoate + NADP+ <-> 2-Oxo-3-hydroxyisovalerate + H+ + NADPH | cytosol | - | 862962_26_peg_3715 | -
Dihydroxy-acid dehydratase (2,3-dihydroxy-3-methylbutanoate) | (R)-2,3-Dihydroxy-3-methylbutanoate -> 3-methyl-2-oxobutanoate + H2O | cytosol | 4.2.1.9 | 862962_26_peg_3720 | -
L-Threonine Deaminase | L-threonine -> 2-Oxobutanoate + Ammonium | cytosol | 4.3.1.19 | - | -
(S)-2-Aceto-2-hydroxybutanoate pyruvate-lyase (carboxylating) | 2-Oxobutanoate + Hydroxy ethyl Thiamin diphosphate <-> (S)-2-Aceto-2-hydroxybutanoate + Thiamine diphosphate | cytosol | - | 862962_26_peg_2667 or (862962_26_peg_3718 and 862962_26_peg_3719) | -
(S)-2-Aceto-2-hydroxybutanoate isomerase | (S)-2-Aceto-2-hydroxybutanoate <-> (R)-3-Hydroxy-3-methyl-2-oxopentanoate | cytosol | - | 862962_26_peg_3715 | -
(R)-2,3-Dihydroxy-3-methylpentanoate:NADP+ oxidoreductase | (R)-2,3-Dihydroxy-3-methylpentanoate + NADP+ <-> (R)-3-Hydroxy-3-methyl-2-oxopentanoate + H+ + NADPH | cytosol | - | 862962_26_peg_3715 | -
Ketol-acid reductoisomerase (2-Acetolactate) | (S)-2-Aceto-2-hydroxybutanoate + H+ + NADPH <-> (R)-2,3-Dihydroxy-3-methylpentanoate + NADP+ | cytosol | 1.1.1.86 | 862962_26_peg_3715 | -
Dihydroxy-acid dehydratase (2,3-dihydroxy-3-methylpentanoate) | (R)-2,3-Dihydroxy-3-methylpentanoate -> 3-methyl-2-oxopentanoate + H2O | cytosol | 4.2.1.9 | 862962_26_peg_3720 | -
Valine oxidation by gut bacteria | 4 H2O + 5 L-valine -> CO2 + H+ + 6 Isobutyrate, 2-Methylpropanoate + 5 Ammonium | cytosol | - | - | -
Leucine oxidation by gut bacteria | 2 H2O + 3 L-leucine -> CO2 + 2 Isocaproate + Isopentanoate + 3 Ammonium | cytosol | - | - | -